A KEGG organism pathway
Organism: Thermosipho sp. 1063 (Prokaryotes > Bacteria > Thermotogota > Thermosipho)
Projected from a reference pathway through KEGG orthologs, so not all of it need apply to this organism.

Reactions
Acetyl-CoA <=> Acetoacetyl-CoA. 2 Acetyl-CoA <=> CoA + Acetoacetyl-CoA (R00238, EC 2.3.1.9). Catalysed by acetyl-CoA C-acetyltransferase: BG95_06495.
Acetoacetyl-CoA <=> Acetoacetate. Acetoacetyl-CoA + Acetate <=> Acetoacetate + Acetyl-CoA (R01359, EC 2.8.3.8). Catalysed by acetate CoA/acetoacetate CoA-transferase alpha subunit: BG95_06505; acetate CoA/acetoacetate CoA-transferase beta subunit: BG95_06500.
Pyruvate => Acetyl-CoA. 2 Reduced ferredoxin + Acetyl-CoA + CO2 + 2 H+ <=> 2 Oxidized ferredoxin + Pyruvate + CoA (R01196, EC 1.2.7.1, 1.2.7.11). Catalysed by pyruvate ferredoxin oxidoreductase alpha subunit: porA (BG95_02810); pyruvate ferredoxin oxidoreductase beta subunit: BG95_02815; pyruvate ferredoxin oxidoreductase delta subunit: BG95_02805; pyruvate ferredoxin oxidoreductase gamma subunit: BG95_02800; 2-oxoglutarate/2-oxoacid ferredoxin oxidoreductase subunit alpha: BG95_01020, BG95_01690; 2-oxoglutarate/2-oxoacid ferredoxin oxidoreductase subunit beta: BG95_00280, BG95_01685.
Butanoyl-CoA <=> Butanoylphosphate. Butanoyl-CoA + Orthophosphate <=> CoA + Butanoylphosphate (R01174, EC 2.3.1.19). Catalysed by phosphate butyryltransferase: BG95_01710.
Butanoyl-CoA <=> Butanoic acid. Butanoyl-CoA + Acetate <=> Butanoic acid + Acetyl-CoA (R01179, EC 2.8.3.8). Catalysed by acetate CoA/acetoacetate CoA-transferase alpha subunit: BG95_06505; acetate CoA/acetoacetate CoA-transferase beta subunit: BG95_06500.
Butanoic acid <=> Butanoylphosphate. ATP + Butanoic acid <=> ADP + Butanoylphosphate (R01688, EC 2.7.2.7). Catalysed by butyrate kinase: BG95_01705, BG95_01715.
(R)-3-Hydroxybutanoyl-CoA <=> Crotonoyl-CoA. (R)-3-Hydroxybutanoyl-CoA <=> Crotonoyl-CoA + H2O (R03027, EC 4.2.1.55). Catalysed by 3-hydroxybutyryl-CoA dehydratase: BG95_02100.
Glutaconyl-1-CoA => Crotonoyl-CoA. Glutaconyl-1-CoA <=> Crotonoyl-CoA + CO2 (R03028, EC 1.3.8.6, 7.2.4.5). Catalysed by carboxybiotin decarboxylase: BG95_01030; glutaconyl-CoA/methylmalonyl-CoA decarboxylase subunit gamma: BG95_06380; glutaconyl-CoA/methylmalonyl-CoA decarboxylase subunit delta: BG95_06385.

Name of this pathway: Butanoate metabolism - Thermosipho sp. 1063
KEGG pathway thp00650
Class: Metabolism > Carbohydrate metabolism
